A KEGG organism pathway
Organism: Ralstonia solanacearum UY031 (Prokaryotes > Bacteria > Betaproteobacteria > Ralstonia)
The steps and any description are KEGG's general ones. This genome's genes are matched to them by orthology.
Only part of this genome's gene assignments is listed here.

Reaction sequence 1 (genes listed for only part of it)
1) UDP-N-acetyl-alpha-D-glucosamine => UDP-3-O-(3-hydroxytetradecanoyl)-N-acetylglucosamine. Reaction R04567.
2) UDP-3-O-(3-hydroxytetradecanoyl)-N-acetylglucosamine => UDP-3-O-(3-hydroxytetradecanoyl)-D-glucosamine. UDP-3-O-(3-hydroxytetradecanoyl)-N-acetylglucosamine + H2O <=> UDP-3-O-(3-hydroxytetradecanoyl)-D-glucosamine + Acetate (R04587, EC 3.5.1.108). Catalysed by UDP-3-O-[3-hydroxymyristoyl] N-acetylglucosamine deacetylase: lpxC (RSUY_06400).
3) UDP-3-O-(3-hydroxytetradecanoyl)-D-glucosamine => UDP-2,3-bis(3-hydroxytetradecanoyl)glucosamine. Reaction R04550.
4) UDP-2,3-bis(3-hydroxytetradecanoyl)glucosamine => Lipid X. UDP-2,3-bis(3-hydroxytetradecanoyl)glucosamine + H2O <=> UMP + Lipid X (R04549, EC 3.6.1.54). Catalysed by UDP-2,3-diacylglucosamine hydrolase: RSUY_15820.
5) UDP-2,3-bis(3-hydroxytetradecanoyl)glucosamine + Lipid X => Lipid A disaccharide. UDP-2,3-bis(3-hydroxytetradecanoyl)glucosamine + Lipid X <=> UDP + Lipid A disaccharide (R04606, EC 2.4.1.182). Catalysed by lipid-A-disaccharide synthase: lpxB (RSUY_18550).
6) Lipid A disaccharide => 2,3,2'3'-Tetrakis(3-hydroxytetradecanoyl)-D-glucosaminyl-1,6-beta-D-glucosamine 1,4'-bisphosphate. ATP + Lipid A disaccharide <=> ADP + 2,3,2'3'-Tetrakis(3-hydroxytetradecanoyl)-D-glucosaminyl-1,6-beta-D-glucosamine 1,4'-bisphosphate (R04657, EC 2.7.1.130). Catalysed by tetraacyldisaccharide 4'-kinase: lpxK (RSUY_26010).
7) 2,3,2'3'-Tetrakis(3-hydroxytetradecanoyl)-D-glucosaminyl-1,6-beta-D-glucosamine 1,4'-bisphosphate => 3-Deoxy-D-manno-octulosonyl-lipid IV(A). 2,3,2'3'-Tetrakis(3-hydroxytetradecanoyl)-D-glucosaminyl-1,6-beta-D-glucosamine 1,4'-bisphosphate + CMP-3-deoxy-D-manno-octulosonate <=> 3-Deoxy-D-manno-octulosonyl-lipid IV(A) + CMP (R04658, EC 2.4.99.12). Catalysed by 3-deoxy-D-manno-octulosonic-acid transferase: waaA (RSUY_09100).
8) 3-Deoxy-D-manno-octulosonyl-lipid IV(A) => KDO2-lipid IVA. 3-Deoxy-D-manno-octulosonyl-lipid IV(A) + CMP-3-deoxy-D-manno-octulosonate <=> KDO2-lipid IVA + CMP (R05074, EC 2.4.99.13). Catalysed by 3-deoxy-D-manno-octulosonic-acid transferase: waaA.
9) KDO2-lipid IVA => Lauroyl-KDO2-lipid IV(A). Dodecanoyl-[acyl-carrier protein] + KDO2-lipid IVA <=> Lauroyl-KDO2-lipid IV(A) + Acyl-carrier protein (R05146, EC 2.3.1.241). Catalysed by Kdo2-lipid IVA lauroyltransferase/acyltransferase: RSUY_31110.
10) Lauroyl-KDO2-lipid IV(A) => KDO2-lipid A. Reaction R05075.

Further reactions
  Lipid IVB => Deacyl-lipid IVB. Lipid IVB + H2O <=> Deacyl-lipid IVB + (R)-3-Hydroxymyristic acid (R12198, EC 3.1.1.-). Catalysed by lipid A 3-O-deacylase: RSUY_43810.
  2,3,2'3'-Tetrakis(3-hydroxytetradecanoyl)-D-glucosaminyl-1,6-beta-D-glucosamine 1,4'-bisphosphate => Deacyl-lipid IVA. 2,3,2'3'-Tetrakis(3-hydroxytetradecanoyl)-D-glucosaminyl-1,6-beta-D-glucosamine 1,4'-bisphosphate + H2O <=> Deacyl-lipid IVA + (R)-3-Hydroxymyristic acid (R12199, EC 3.1.1.-). Catalysed by lipid A 3-O-deacylase: RSUY_43810.
  Octadecanoyl-[acyl-carrier protein] + H. pylori KDO2-lipid IVA <=> Stearoyl-KDO2-lipid IVA + Acyl-carrier protein (R12193, EC 2.3.1.-). Catalysed by Kdo2-lipid IVA lauroyltransferase/acyltransferase: RSUY_31110.
  3-Deoxy-D-manno-octulosonyl-lipid IV(A) + CMP-3-deoxy-D-manno-octulosonate <=> Di[3-deoxy-D-manno-octulosonyl]-lipid IV(A) + CMP (R06285, EC 2.4.99.13). Catalysed by 3-deoxy-D-manno-octulosonic-acid transferase: waaA.

Other genes on the map
  rfaC_1 (RSUY_09090): lipopolysaccharide heptosyltransferase I [K02841; EC 2.4.99.23]
  rfaC_2 (RSUY_38460): lipopolysaccharide heptosyltransferase I [K02841; EC 2.4.99.23]
  rfaF (RSUY_26910): lipopolysaccharide heptosyltransferase II [K02843; EC 2.4.99.24]
  RSUY_12530: O-Antigen ligase [K02847; EC 2.4.99.26]

The pathway described above: Lipopolysaccharide biosynthesis - Ralstonia solanacearum UY031
KEGG pathway rsy00540
Class: Metabolism > Glycan biosynthesis and metabolism
